CLIB215 (cdanielmachado/yeast_36_strains): Heme Biosynthesis
Organism: Saccharomyces cerevisiae S288C
4 reactions and 2 genes.
The model file names no subsystems; reactions are grouped by the subsystem or pathway that their identifiers have in BiGG, VMH, KEGG or MetaCyc, so a group may be only a fragment of its pathway.

1. 5 Aminolevulinate mitochondrial transport
   5-Amino-4-oxopentanoate [cytosol] <-> 5-Amino-4-oxopentanoate [mitochondria]

2. Protoporphyrinogen IX mitochondrial transport
   Protoporphyrinogen IX [cytosol] <-> Protoporphyrinogen IX [mitochondria]

3. Protoporphyrinogen oxidase  mitochondrial, EC 1.3.3.4
   3 O2 + 2 Protoporphyrinogen IX -> 6 H2O + 2 Protoporphyrin  (mitochondria)
   Genes: HEM14

4. Ferrochelatase  mitochondrial, EC 4.99.1.1
   Fe2+ + Protoporphyrin -> 2 H+ + Protoheme C34H30FeN4O4  (mitochondria)
   Genes: HEM15